Lactobacillus gasseri SJ-9E-US (Tjmoutinho/Lactobacillus): Retinol metabolism
Organism: Lactobacillus gasseri
4 reactions and 2 genes.
The model file names no subsystems; reactions are grouped by the subsystem or pathway that their identifiers have in BiGG, VMH, KEGG or MetaCyc, so a group may be only a fragment of its pathway.

1. Palmitoyl-CoA:retinol O-acyltransferase, EC 2.3.1.76
   Palmitoyl-CoA + Retinol <-> CoA + Retinol palmitate  (cytosol)
   Genes: 575603_._3_._peg_._716

2. Acyl-CoA:retinol O-acyltransferase, EC 2.3.1.76
   Retinol + Acyl-CoA <-> CoA + H+ + Retinyl ester  (cytosol)
   Genes: 575603_._3_._peg_._716

3. Retinol:NAD+ oxidoreductase, EC 1.1.1.1, 1.1.1.105
   NAD + Retinol <-> NADH + H+ + Retinal  (cytosol)
   Genes: 575603_._3_._peg_._937

4. Palmitoyl-CoA:retinol O-acyltransferase, EC 2.3.1.76
   Palmitoyl-CoA + 11-cis-Retinol <-> CoA + 11-cis-Retinyl palmitate  (cytosol)
   Genes: 575603_._3_._peg_._716

Genes: 575603_._3_._peg_._716, 575603_._3_._peg_._937